blankName (saracardoso/Metabolic_Models): Beta oxidation of branched-chain fatty acids (mitochondrial)
Organism: Homo sapiens
13 reactions and 10 genes.

- 4(R),8-dimethyl-nonanoyl-CoA + FAD → 4(R),8-dimethyl-trans-2-nonenoyl-CoA + FADH2 in the mitochondria. MAR03522 (EC 1.3.8.7, 1.3.8.8), encoded by ACADL or ACADM. PMID 10407780, 9819701, 9469587, 10407780, 9819701, 9469587.
- 4(R),8-dimethyl-trans-2-nonenoyl-CoA + H2O → 3(S)-hydroxy-4(R),8-dimethyl-nonanoyl-CoA in the mitochondria. MAR03523 (EC 4.2.1.17), encoded by HADHA and EHHADH and ECHS1. PMID 10407780, 9819701, 9469587, 10407780, 9819701, 9469587.
- 3(S)-hydroxy-4(R),8-dimethyl-nonanoyl-CoA + NAD+ → 3-oxo-4(R),8-dimethyl-nonanoyl-CoA + H+ + NADH in the mitochondria. MAR03524 (EC 1.1.1.35, 1.1.1.211), encoded by HSD17B10 and HADHA and HADH. PMID 10407780, 9819701, 9469587, 10407780, 9819701, 9469587.
- 3-oxo-4(R),8-dimethyl-nonanoyl-CoA + CoA → 2(R),6-dimethyl-heptanoyl-CoA + acetyl-CoA in the mitochondria. MAR03525 (EC 2.3.1.16, 1.1.1.211), encoded by HADHA and HADHB and ACAA2. PMID 10407780, 9819701, 9469587, 10407780, 9819701, 9469587.
- 2(R),6-dimethyl-heptanoyl-CoA → 2(S),6-dimethyl-heptanoyl-CoA in the mitochondria. MAR03526 (EC 5.1.99.4), encoded by AMACR. PMID 10407780, 9819701, 9469587, 10407780, 9819701, 9469587.
- 2(S),6-dimethyl-heptanoyl-CoA + FAD → 2,6-dimethyl-trans-2-heptenoyl-CoA + FADH2 in the mitochondria. MAR03527 (EC 1.3.8.7, 1.3.8.8), encoded by ACADL or ACADM. PMID 10407780, 9819701, 9469587, 9819701, 9469587, 10407780.
- 2,6-dimethyl-trans-2-heptenoyl-CoA + H2O → 3(S)-hydroxy-2(S),6-dimethyl-heptanoyl-CoA in the mitochondria. MAR03528 (EC 4.2.1.17), encoded by HADHA and EHHADH and ECHS1. PMID 9469587, 10407780, 9819701, 9469587, 10407780, 9819701.
- 3(S)-hydroxy-2(S),6-dimethyl-heptanoyl-CoA + NAD+ → 3-oxo-(2S)-methylisocapryloyl-CoA + H+ + NADH in the mitochondria. MAR03529 (EC 1.1.1.35, 1.1.1.211), encoded by HSD17B10 and HADHA and HADH. PMID 10407780, 9819701, 9469587, 10407780, 9819701, 9469587.
- 3-oxo-(2S)-methylisocapryloyl-CoA + CoA → 4-methyl-pentanoyl-CoA + propanoyl-CoA in the mitochondria. MAR03530 (EC 2.3.1.16, 1.1.1.211), encoded by HADHA and HADHB and ACAA2. PMID 10407780, 9819701, 9469587, 10407780, 9819701, 9469587.
- 4-methyl-pentanoyl-CoA + FAD → 4-methyl-trans-2-pentenoyl-CoA + FADH2 in the mitochondria. MAR03531 (EC 1.3.8.7, 1.3.8.8), encoded by ACADL or ACADM. PMID 9469587, 9819701, 9819701, 10407780, 10407780, 9469587.
- 4-methyl-trans-2-pentenoyl-CoA + H2O → 3(S)-hydroxy-4-methyl-pentanoyl-CoA in the mitochondria. MAR03532 (EC 4.2.1.17), encoded by HADHA and EHHADH and ECHS1. PMID 10407780, 9819701, 9469587, 10407780, 9819701, 9469587.
- 3(S)-hydroxy-4-methyl-pentanoyl-CoA + NAD+ → 3-oxo-4-methyl-pentanoyl-CoA + H+ + NADH in the mitochondria. MAR03533 (EC 1.1.1.35, 1.1.1.211), encoded by HSD17B10 and HADHA and HADH. PMID 10407780, 9819701, 9469587, 10407780, 9819701, 9469587.
- 3-oxo-4-methyl-pentanoyl-CoA + CoA → acetyl-CoA + isobutyryl-CoA in the mitochondria. MAR03534 (EC 2.3.1.16, 1.1.1.211), encoded by HADHA and HADHB and ACAA2. PMID 10407780, 9819701, 9469587, 10407780, 9819701, 9469587.

Genes: ACADL, ACADM, HADHA, EHHADH, ECHS1, HSD17B10, HADH, HADHB, ACAA2, AMACR